N-Glycan biosynthesis in Rhodopseudomonas palustris (strain TIE-1)
Subsystem of Path2Models BMID000000140819, a genome-scale metabolic model of Rhodopseudomonas palustris (strain TIE-1). It holds 1 reaction and 1 gene.
The model assigns no subsystems; reactions are grouped by the KEGG pathway of their KEGG reaction, so a group may be only a fragment of its pathway. Arrows are two-way because the pipeline did not curate directions.

1. GDPmannose:dolichyl-phosphate O-beta-D-mannosyltransferase, EC 2.4.1.83
   H(+) + GDP-alpha-D-mannose + Dolichyl phosphate <=> Dolichyl phosphate D-mannose + GDP(2-)  (intracellular)
   Genes: Rpal_4305
   KEGG R01009